Cardiolipin Biosynthesis CL(10:0/16:1(9Z)/18:0/20:0) (PW005512)

Organism: Saccharomyces cerevisiae S288C
Source: YMDB

Proteins
Probable 1-acyl-sn-glycerol-3-phosphate acyltransferase (SLC1, YDL052C, P33333); Glycerol-3-phosphate O-acyltransferase 1 (GPT1, YBL011W, P32784); Glycerol-3-phosphate O-acyltransferase 2 (GPT2, YKR067W, P36148); Lysophospholipid acyltransferase (ALE1, YOR175C, Q08548); CDP-diacylglycerol--glycerol-3-phosphate 3-phosphatidyltransferase (PGS1, YCL004W, P25578); Phosphatidate cytidylyltransferase (CDS1, YBR029C, P38221); Cardiolipin synthase (CRD1, YDL142C, Q07560); Lipase 5 (TGL5, YOR081C, Q12043); Lipase 4 (TGL4, YKR089C, P36165); Phosphatidylglycerophosphatase GEP4, mitochondrial (GEP4, YHR100C, P38812); Taz1p (N1NWI7); Cld1p (N1P9W4); Mitochondrial distribution and morphology protein 35 (MDM35, YKL053C-A, O60200); Mitochondrial distribution and morphology protein 10 (MDM10, YAL010C, P18409); Maintenance of mitochondrial morphology protein 1 (MMM1, YLL006W, P41800); Mitochondrial distribution and morphology protein 34 (MDM34, YGL219C, P53083); Phosphatidate cytidylyltransferase, mitochondrial (TAM41, YGR046W, P53230); Protein UPS1, mitochondrial (UPS1, YLR193C, Q05776); Lysophosphatidic acid:oleoyl-CoA acyltransferase 1 (LOA1, YPR139C, Q06508); Mitochondrial distribution and morphology protein 12 (MDM12, YOL009C, Q92328)

Metabolites
Coenzyme A; Glycerol 3-phosphate; Pyrophosphate; LPA(16:0/0:0); Cytidine triphosphate; Palmityl-CoA; Dihydroxyacetone phosphate; Cytidine monophosphate; NADPH; NADP; hexadec-2-enoyl-CoA; palmitoyl-CoA; hydron; water; phosphate; PA(16:0/16:1(9Z)); CL(10:0/16:1(9Z)/18:0/20:0); 1-MLCL(0:0/10:0/16:1(9Z)/18:0); 2-MLCL(10:0/16:1(9Z)/18:0/0:0); CDP-DG(10:0/16:1(9Z)); CDP-DG(18:0/20:0); PA(10:0/16:1(9Z)); PGP(16:0/16:0); PG(16:0/16:0); Glycerone phosphate

Reactions of these enzymes among the pathway's metabolites
1. PA(10:0/16:1(9Z)) + Hydrogen Ion + Cytidine triphosphate => Pyrophosphate + CDP-DG(10:0/16:1(9Z)); enzyme: Phosphatidate cytidylyltransferase (CDS1), Phosphatidate cytidylyltransferase, mitochondrial (TAM41)
2. CDP-DG(10:0/16:1(9Z)) + Glycerol 3-phosphate => PGP(16:0/16:0) + Hydrogen Ion + Cytidine monophosphate; enzyme: CDP-diacylglycerol--glycerol-3-phosphate 3-phosphatidyltransferase (PGS1)
3. PGP(16:0/16:0) + water => phosphate + PG(16:0/16:0); enzyme: Phosphatidylglycerophosphatase GEP4, mitochondrial (GEP4)
4. PG(16:0/16:0) + CDP-DG(18:0/20:0) => Cytidine monophosphate + Hydrogen Ion + CL(10:0/16:1(9Z)/18:0/20:0); enzyme: Cardiolipin synthase (CRD1)
5. CL(10:0/16:1(9Z)/18:0/20:0) => 1-MLCL(0:0/10:0/16:1(9Z)/18:0); enzyme: Cld1p (N1P9W4)
6. 2-MLCL(10:0/16:1(9Z)/18:0/0:0) => CL(10:0/16:1(9Z)/18:0/20:0); enzyme: Taz1p (N1NWI7)